Glutamate metabolism in Escherichia coli O157 H7 str 2149
Subsystem of AGORA2 Escherichia coli O157 H7 str 2149, a genome-scale metabolic model of Escherichia coli O157 H7 str 2149, version 2.01. It holds 9 reactions and 13 genes.

1. glutamate racemase, EC 5.1.1.3
   D-Glutamate <-> L-glutamate  (cytosol)
   Genes: A4C44_RS26325

2. 4-aminobutyrate transaminase, EC 2.6.1.19
   4-Aminobutanoate + 2-Oxoglutarate <-> L-glutamate + Succinic semialdehyde  (cytosol)
   Genes: A4C44_RS14665 or A4C44_RS06125

3. Glutamine Synthetase, EC 6.3.1.2
   ATP + L-glutamate + Ammonium -> ADP + L-glutamine + H+ + phosphate  (cytosol)
   Genes: A4C44_RS26920

4. glutaminase, EC 1.4.1.13, 1.4.7.1, 3.5.1.2, 3.5.1.38, 4.3.3.6, 6.3.4.2, 6.3.5.2, 6.3.5.4, 6.3.5.5
   L-glutamine + H2O -> L-glutamate + Ammonium  (cytosol)
   Genes: A4C44_RS13710 or A4C44_RS21195

5. Glutamate Decarboxylase, EC 4.1.1.15
   L-glutamate + H+ -> 4-Aminobutanoate + CO2  (cytosol)
   Genes: A4C44_RS01515 or A4C44_RS13885

6. glutamate dehydrogenase (NADP), EC 1.4.1.4
   L-glutamate + H2O + NADP+ <-> 2-Oxoglutarate + H+ + NADPH + Ammonium  (cytosol)
   Genes: A4C44_RS11920

7. L-Glutamate:NADP+ oxidoreductase (transaminating), EC 1.4.1.13
   2 L-glutamate + NADP+ <-> 2-Oxoglutarate + L-glutamine + H+ + NADPH  (cytosol)
   Genes: (A4C44_RS03135 or A4C44_RS06325) and A4C44_RS03140

8. 1-pyrroline-5-carboxylate dehydrogenase, EC 1.5.1.12
   1-Pyrroline-5-carboxylate + 2 H2O + NAD+ -> L-glutamate + H+ + NADH  (cytosol)
   Genes: A4C44_RS17945

9. 1-pyrroline-5-carboxylate dehydrogenase, EC 1.5.1.12
   L-Glutamate 5-semialdehyde + H2O + NAD+ -> L-glutamate + 2 H+ + NADH  (cytosol)
   Genes: A4C44_RS17945

Genes: A4C44_RS14665, A4C44_RS06125, A4C44_RS26920, A4C44_RS01515, A4C44_RS13885, A4C44_RS11920, A4C44_RS13710, A4C44_RS21195, A4C44_RS03135, A4C44_RS06325, A4C44_RS03140, A4C44_RS26325, A4C44_RS17945